Path2Models BMID000000140276: Arachidonic acid metabolism
Organism: Parabacteroides distasonis (strain ATCC 8503 / DSM 20701 / NCTC 11152)
1 reaction and 1 gene.
The model assigns no subsystems; reactions are grouped by the KEGG pathway of their KEGG reaction, so a group may be only a fragment of its pathway. Arrows are two-way because the pipeline did not curate directions.

- arachidonate + 1-acylglycerophosphocholine ⇌ a 1,2-diacyl-sn-glycero-3-phosphocholine + H2O in the intracellular. Phosphatidylcholine 2-acylhydrolase (EC 3.1.1.4), encoded by BDI_0074.